Pantothenate and CoA biosynthesis - Psychrobacillus sp. INOP01
KEGG pathway psyb00770
Organism: Psychrobacillus sp. INOP01 (Prokaryotes > Bacteria > Bacilli > Psychrobacillus)
The steps and any description are KEGG's general ones. This genome's genes are matched to them by orthology.
Class: Metabolism > Metabolism of cofactors and vitamins

[Pantothenate biosynthesis, valine/L-aspartate => pantothenate (module M00119, complete in this genome)]
1. L-Valine <=> 3-Methyl-2-oxobutanoic acid. L-Valine + 2-Oxoglutarate <=> 3-Methyl-2-oxobutanoic acid + L-Glutamate (R01214, EC 2.6.1.42). Catalysed by branched-chain amino acid aminotransferase: KD050_15810.
2. 3-Methyl-2-oxobutanoic acid => 2-Dehydropantoate. 5,10-Methylenetetrahydrofolate + 3-Methyl-2-oxobutanoic acid + H2O <=> Tetrahydrofolate + 2-Dehydropantoate (R01226, EC 2.1.2.11). Catalysed by 3-methyl-2-oxobutanoate hydroxymethyltransferase: panB (KD050_19520).
3. 2-Dehydropantoate <=> (R)-Pantoate. (R)-Pantoate + NADP+ <=> 2-Dehydropantoate + NADPH + H+ (R02472, EC 1.1.1.169). Catalysed by 2-dehydropantoate 2-reductase: KD050_10405, KD050_17115.
4. New starting compound: L-Aspartate => beta-Alanine. L-Aspartate <=> beta-Alanine + CO2 (R00489, EC 4.1.1.11). Catalysed by aspartate 1-decarboxylase: panD (KD050_19530).
5. (R)-Pantoate + beta-Alanine => Pantothenate. ATP + (R)-Pantoate + beta-Alanine <=> AMP + Diphosphate + Pantothenate (R02473, EC 6.3.2.1). Catalysed by pantoate--beta-alanine ligase: panC (KD050_19525).

[Coenzyme A biosynthesis, pantothenate => CoA (module M00120, complete in this genome)]
1. Pantothenate => D-4'-Phosphopantothenate. ATP + Pantothenate <=> ADP + D-4'-Phosphopantothenate (R03018, EC 2.7.1.33). Catalysed by type III pantothenate kinase: KD050_11265; type II pantothenate kinase: coaW (KD050_20105).
2. D-4'-Phosphopantothenate => (R)-4'-Phosphopantothenoyl-L-cysteine. CTP + D-4'-Phosphopantothenate + L-Cysteine <=> CMP + Diphosphate + (R)-4'-Phosphopantothenoyl-L-cysteine (R04231, EC 6.3.2.5). Catalysed by phosphopantothenoylcysteine decarboxylase / phosphopantothenate---cysteine ligase: coaBC (KD050_17365).
3. (R)-4'-Phosphopantothenoyl-L-cysteine => Pantetheine 4'-phosphate. (R)-4'-Phosphopantothenoyl-L-cysteine <=> Pantetheine 4'-phosphate + CO2 (R03269, EC 4.1.1.36). Catalysed by phosphopantothenoylcysteine decarboxylase / phosphopantothenate---cysteine ligase: coaBC.
4. Pantetheine 4'-phosphate <=> Dephospho-CoA. ATP + Pantetheine 4'-phosphate <=> Diphosphate + Dephospho-CoA (R03035, EC 2.7.7.3). Catalysed by pantetheine-phosphate adenylyltransferase: coaD (KD050_17060).
5. Dephospho-CoA => CoA. ATP + Dephospho-CoA <=> ADP + CoA (R00130, EC 2.7.1.24). Catalysed by dephospho-CoA kinase: coaE (KD050_03255).

[Further reactions]
CoA + Apo-[acyl-carrier protein] => Acyl-carrier protein + Adenosine 3',5'-bisphosphate. CoA + Apo-[acyl-carrier protein] <=> Adenosine 3',5'-bisphosphate + Acyl-carrier protein (R01625, EC 2.7.8.7). Catalysed by holo-[acyl-carrier protein] synthase: KD050_08190.
Pyruvate => (S)-2-Acetolactate. (S)-2-Acetolactate + CO2 <=> 2 Pyruvate (R00226, EC 2.2.1.6). Catalysed by acetolactate synthase I/II/III large subunit: ilvB (KD050_16125); acetolactate synthase I/III small subunit: ilvN (KD050_16130).
(S)-2-Acetolactate => (R)-2,3-Dihydroxy-3-methylbutanoate. (R)-2,3-Dihydroxy-3-methylbutanoate + NADP+ <=> (S)-2-Acetolactate + NADPH + H+ (R04439, EC 1.1.1.86). Catalysed by ketol-acid reductoisomerase: ilvC (KD050_16135).
(R)-2,3-Dihydroxy-3-methylbutanoate => 3-Methyl-2-oxobutanoic acid. (R)-2,3-Dihydroxy-3-methylbutanoate <=> 3-Methyl-2-oxobutanoic acid + H2O (R04441, EC 4.2.1.9). Catalysed by dihydroxy-acid dehydratase: ilvD (KD050_16120).
5,6-Dihydrouracil => 3-Ureidopropionate. 5,6-Dihydrouracil + H2O <=> 3-Ureidopropionate (R02269, EC 3.5.2.2). Catalysed by dihydropyrimidinase: hydA (KD050_15110), hydA (KD050_15115).
Pantetheine => Pantetheine 4'-phosphate. ATP + Pantetheine <=> ADP + Pantetheine 4'-phosphate (R02971, EC 2.7.1.33). Catalysed by type III pantothenate kinase: KD050_11265; type II pantothenate kinase: coaW.
N-((R)-Pantothenoyl)-L-cysteine => (R)-4'-Phosphopantothenoyl-L-cysteine. ATP + N-((R)-Pantothenoyl)-L-cysteine <=> ADP + (R)-4'-Phosphopantothenoyl-L-cysteine (R04391, EC 2.7.1.33). Catalysed by type III pantothenate kinase: KD050_11265; type II pantothenate kinase: coaW.

[Modules complete in this genome]
Valine/isoleucine biosynthesis, pyruvate => valine / 2-oxobutanoate => isoleucine (M00019)
Pantothenate biosynthesis, valine/L-aspartate => pantothenate (M00119)
Coenzyme A biosynthesis, pantothenate => CoA (M00120)
